One subsystem of SRR9275538.asm1 (Gibbons-Lab/2021_microbiome_course_data), a genome-scale metabolic model of an organism or community that the file does not name: 16 reactions and 20 genes.
The model file names no subsystems; reactions are grouped by the subsystem or pathway that their identifiers have in BiGG, VMH, KEGG or MetaCyc, so a group may be only a fragment of its pathway.

- L-Aspartate + ATP <=> 4-Phospho-L-aspartate + ADP in the cytosol. Aspartate kinase (EC 2.7.2.4), encoded by k141_66_39 or k141_84_98. Rhea 23776, 23777; KEGG R00480; MetaNetX MNXR96085.
- L-Aspartate 4-semialdehyde + NADP+ + Phosphate <=> 4-Phospho-L-aspartate + H+ + NADPH in the cytosol. Aspartate-semialdehyde dehydrogenase (EC 1.2.1.11), encoded by k141_66_37. Rhea 24284, 24285; KEGG R02291; MetaNetX MNXR96039.
- L-Allo-threonine + NADP+ <=> L-2-Amino-3-oxobutanoate + H+ + NADPH in the cytosol. L-allo-threonine dehydrogenase (EC 1.1.1.381), no gene assigned. Rhea 30055, 30056; KEGG R10851; MetaNetX MNXR96121.
- L-Homoserine + NADP+ <=> L-Aspartate 4-semialdehyde + H+ + NADPH in the cytosol. Homoserine dehydrogenase (NADPH) (EC 1.1.1.3), encoded by k141_12_20 or k141_66_39. Rhea 15761, 15762; KEGG R01775; MetaNetX MNXR100734.
- L-Aspartate 4-semialdehyde + Pyruvate => 2,3-Dihydrodipicolinate + 2 H2O + H+ in the cytosol. Dihydrodipicolinate synthase, encoded by k141_84_117 or k141_87_8. Rhea 14845, 14846; MetaNetX MNXR125801.
- 2,3-Dihydrodipicolinate + H+ + NADPH => NADP+ + 2,3,4,5-Tetrahydrodipicolinate in the cytosol. Dihydrodipicolinate reductase (NADPH) (EC 1.3.1.26), encoded by k141_84_116. MetaNetX MNXR134418.
- H2O + Succinyl-CoA + 2,3,4,5-Tetrahydrodipicolinate => CoA + N-Succinyl-2-L-amino-6-oxoheptanedioate in the cytosol. Tetrahydrodipicolinate succinylase (EC 2.3.1.117), encoded by k141_60_37. Rhea 17325, 17326; KEGG R04365; MetaNetX MNXR104806.
- 2-Oxoglutarate + N-Succinyl-LL-2,6-diaminoheptanedioate <=> L-Glutamate + N-Succinyl-2-L-amino-6-oxoheptanedioate in the cytosol. Succinyldiaminopimelate transaminase (EC 2.6.1.17), encoded by k141_34_1 or k141_35_5 or k141_39_18 or k141_77_17. Rhea 11960, 11961; KEGG R04475; MetaNetX MNXR104301.
- ATP + L-Homoserine => ADP + H+ + O-Phospho-L-homoserine in the cytosol. Homoserine kinase (EC 2.7.1.39), encoded by k141_12_19. Rhea 13985, 13986; KEGG R01771; MetaNetX MNXR100737.
- H2O + O-Phospho-L-homoserine => Phosphate + L-Threonine in the cytosol. Threonine synthase (EC 4.2.3.1), encoded by k141_39_45. Rhea 10840, 10841; KEGG R01466; MetaNetX MNXR104846.
- L-Threonine => Acetaldehyde + Glycine in the cytosol. Threonine aldolase (EC 4.1.2.48, 4.1.2.5), encoded by k141_39_46 or k141_84_208. Rhea 19625, 19626; KEGG R00751; MetaNetX MNXR104833.
- H2O + N-Succinyl-LL-2,6-diaminoheptanedioate => LL-2,6-Diaminoheptanedioate + Succinate in the cytosol. Succinyl-diaminopimelate desuccinylase (EC 3.5.1.18), encoded by k141_12_11. Rhea 22608, 22609; KEGG R02734; MetaNetX MNXR104300.
- LL-2,6-Diaminoheptanedioate <=> Meso-2,6-Diaminoheptanedioate in the cytosol. Diaminopimelate epimerase (EC 5.1.1.7), encoded by k141_10_5. Rhea 15393, 15394; KEGG R02735; MetaNetX MNXR97143.
- Meso-2,6-Diaminoheptanedioate + H+ => CO2 + L-Lysine in the cytosol. Diaminopimelate decarboxylase (EC 4.1.1.20), encoded by k141_12_21. Rhea 15101, 15102; KEGG R00451; MetaNetX MNXR97141.
- H+ + L-Lysine => 1,5-Diaminopentane + CO2 in the cytosol. Lysine decarboxylase (EC 4.1.1.18), encoded by k141_28_26. Rhea 22352, 22353; KEGG R00462; MetaNetX MNXR101256.
- L-Allo-threonine => Acetaldehyde + Glycine in the cytosol. L-allo-Threonine Aldolase, encoded by k141_39_46.

Genes: k141_66_37, k141_66_39, k141_84_98, k141_12_21, k141_10_5, k141_84_116, k141_84_117, k141_87_8, k141_12_20, k141_12_19, k141_28_26, k141_12_11, k141_34_1, k141_35_5, k141_39_18, k141_77_17, k141_60_37, k141_39_46, k141_84_208, k141_39_45

Subsystem: Threonine and Lysine Metabolism